KBase model GCF_000022325.1: Citrate cycle (TCA cycle)
Organism: Caldicellulosiruptor bescii DSM 6725
5 reactions and 4 genes.
The model file names no subsystems; reactions are grouped by the subsystem or pathway that their identifiers have in BiGG, VMH, KEGG or MetaCyc, so a group may be only a fragment of its pathway.

reaction | equation | compartment | EC | gene rule | PMID
Isocitrate:NAD+ oxidoreductase (decarboxylating) | NAD + Isocitrate -> NADH + CO2 + 2-Oxoglutarate | cytosol | 1.1.1.286, 1.1.1.41 | ATHE_RS02595 | -
(S)-malate hydro-lyase (fumarate-forming) | L-Malate <-> H2O + Fumarate | cytosol | 4.2.1.2 | ATHE_RS13870 and ATHE_RS02520 | -
isocitrate hydro-lyase (cis-aconitate-forming) | Isocitrate <-> H2O + cis-Aconitate | cytosol | 4.2.1.3 | ATHE_RS02590 | -
citrate hydro-lyase (cis-aconitate-forming) | Citrate <-> H2O + cis-Aconitate | cytosol | 4.2.1.3, 4.2.1.4 | ATHE_RS02590 | -
Succinate:CoA ligase (GDP-forming) | CoA + Succinate + GTP -> Phosphate + GDP + Succinyl-CoA | cytosol | 6.2.1.4 | - | -